Organism: Homo sapiens
Category: Metabolic

## Description
A triglyceride (TG, triacylglycerol, TAG, or triacylglyceride) is an ester derived from glycerol and three fatty acids. Triglycerides are the main constituents of body fat in humans and other animals, as well as vegetable fat. They are also present in the blood to enable the bidirectional transference of adipose fat and blood glucose from the liver, and are a major component of human skin oils. (Wikipedia) De novo biosynthesis of triglycerides is also known as the phosphatidic acid pathway, and it is mainly associated with the liver and adipose tissue. All membrane-localized enzymes are coloured dark green in the image. First, dihydroxyacetone phosphate (or glycerone phosphate) from glycolysis is used by the cytosolic enzyme glycerol-3-phosphate dehydrogenase [NAD(+)] to synthesize sn-glycerol 3-phosphate. Second, the mitochondrial outer membrane enzyme glycerol-3-phosphate acyltransferase esterifies an acyl-group to the sn-1 position of sn-glycerol 3-phosphate to form 1-acyl-sn-glycerol 3-phosphate (lysophosphatidic acid or LPA). The next three steps are localized to the endoplasmic reticulum membrane. The enzyme 1-acyl-sn-glycerol-3-phosphate acyltransferase converts LPA into phosphatidic acid (1,2-diacyl-sn-glycerol 3-phosphate) by esterifying an acyl-group to the sn-2 position of the glycerol backbone. Next, magnesium-dependent phosphatidate phosphatase catalyzes the conversion of phosphatidic acid into diacylglycerol. Last, the enzyme diacylglycerol O-acyltransferase synthesizes triacylglycerol from diacylglycerol and a fatty acyl-CoA.

## Steps
1. NADH + Dihydroxyacetone phosphate + Hydrogen Ion => NAD + Glycerol 3-phosphate; catalyst: Glycerol-3-phosphate dehydrogenase [NAD(+)], cytoplasmic (GPD1)
2. Isoeicosanoyl-CoA + Glycerol 3-phosphate => Coenzyme A + LPA(i-20:0/0:0); catalyst: Glycerol-3-phosphate acyltransferase 1, mitochondrial (GPAM)
3. LPA(i-20:0/0:0) + Stearoyl-CoA => Coenzyme A + PA(i-20:0/18:0); catalyst: 1-acyl-sn-glycerol-3-phosphate acyltransferase alpha (AGPAT1)
4. PA(i-20:0/18:0) + Water => DG(i-20:0/18:0/0:0) + Phosphate; catalyst: Phosphatidate phosphatase LPIN1 (LPIN1)
5. Isotetracosanoyl-CoA + DG(i-20:0/18:0/0:0) => Coenzyme A + TG(i-20:0/18:0/i-24:0); catalyst: Diacylglycerol O-acyltransferase 1 (DGAT1)

## Linked pathways
Glycolysis via Dihydroxyacetone phosphate

## Proteins
Glycerol-3-phosphate acyltransferase 1, mitochondrial (GPAM, Q9HCL2); Glycerol-3-phosphate dehydrogenase [NAD(+)], cytoplasmic (GPD1, P21695); 1-acyl-sn-glycerol-3-phosphate acyltransferase alpha (AGPAT1, Q99943); Diacylglycerol O-acyltransferase 1 (DGAT1, O75907); Phosphatidate phosphatase LPIN1 (LPIN1, Q14693)

## Metabolites
Coenzyme A; DG(i-20:0/18:0/0:0); Dihydroxyacetone phosphate; Glycerol 3-phosphate; Hydrogen Ion; Isoeicosanoyl-CoA; Isotetracosanoyl-CoA; LPA(i-20:0/0:0); NAD; NADH; PA(i-20:0/18:0); Phosphate; Stearoyl-CoA; TG(i-20:0/18:0/i-24:0); Water

## References
PMID 18238778, PMID 21873652, PMID 16214399, PMID 8944226, PMID 24549054, PMID 7772607, PMID 14702039, PMID 17974005

Pathway: De Novo Triacylglycerol Biosynthesis TG(i-20:0/18:0/i-24:0) (SMP0040068, PW040972)